Pathway: Quorum sensing - Mycoplasma leachii 99/014/6
KEGG pathway mlh02024
Organism: Mycoplasma leachii 99/014/6 (Prokaryotes > Bacteria > Mycoplasmatota > Mycoplasma)
Derived from the reference map by orthology, which does not show that the pathway is active here.
Class: Cellular Processes > Cellular community - prokaryotes

[Genes]
- MLEA_006290: Amino acid permease family protein [K20265]
- MLEA_004200: Putative liporotein [K15580]
- MLEA_001250: Bacterial extracellular solute-binding protein, family 5 [K15580]
- oppB (MLEA_003670): Oligopeptide ABC transporter, permease component [K15581]
- oppB (MLEA_004160): Oligopeptide ABC transporter, permease component [K15581]
- oppC (MLEA_003680): Oligopeptide ABC transporter, permease component [K15582]
- MLEA_004170: Oligopeptide ABC transporter, permease component I [K15582]
- MLEA_003690: Oligopeptide ABC transporter, ATP-binding component [K15583]
- MLEA_004180: Oligopeptide ABC transporter, ATP-binding component [K15583]
- oppF (MLEA_003700): Oligopeptide ABC transporter, ATP-binding component [K10823]
- MLEA_004190: ABC transporter, ATP-binding protein, putative [K10823]
- MLEA_009380: Membrane protein OxaA [K03217]
- MLEA_003140: Membrane protein, putative [K12257]
- MLEA_001090: Preprotein translocase, SecG subunit, putative [K03075]
- secY (MLEA_006550): Preprotein translocase subunit secY [K03076]
- secA (MLEA_000500): Protein translocase subunit secA [K03070; EC 7.4.2.8]
- ftsY (MLEA_002950): Signal recognition particle-docking protein FtsY [K03110]
- ffh (MLEA_005360): Signal recognition particle M54 protein [K03106; EC 3.6.5.4]
